A KEGG organism pathway
Organism: Corynebacterium pseudotuberculosis CS_10 (Prokaryotes > Bacteria > Actinomycetota > Corynebacterium)
Derived from the reference map by orthology, which does not show that the pathway is active here.

Interactions and regulation (reference wiring, genes placed by orthology)
Key: -> activation, -| inhibition, => induced expression, =| repressed expression, --- binding, -+- dissociation, ..> indirect effect, -/- lost interaction, ... state change.
Orthophosphate is linked to CPTB_00742 [senX3] (relation type not given)
CPTB_00742 [senX3] -> CPTB_00741 [regX3] (phosphorylation)
CPTB_00741 [regX3] => CPTB_01435 [pstS]; CPTB_00742 [senX3]
CPTB_00320 [mprB] -> CPTB_00321 [mprA] (phosphorylation)
CPTB_00321 [mprA] => CPTB_00319 [pepD]
CPTB_00467 [mtrB] -> CPTB_00468 [mtrA] (phosphorylation)
CPTB_00468 [mtrA] => CPTB_01007 [dnaA]
CPTB_01853 [glnD] -> CPTB_01851 [glnB]

Genes
CPTB_00818: two-component regulatory protein [K07657]
CPTB_00742: Phosphate regulon sensor protein PhoR (SphS) [K07768; EC 2.7.13.3]
CPTB_00741: Phosphate regulon transcriptional regulatory protein PhoB (SphR) [K07776]
CPTB_01435: Phosphate ABC transporter, periplasmic phosphate-binding protein PstS [K02040]
CPTB_02094: Cytochrome oxidase assembly protein [K02259; EC 1.17.99.9]
CPTB_00320: Sensor protein basS/pmrB [K07653; EC 2.7.13.3]
CPTB_00321: Mycobacterial persistence regulator MprA (Two component response transcriptional regulatory protein) [K07669]
CPTB_00319: HtrA protease/chaperone protein [K08372; EC 3.4.21.-]
CPTB_00467: Sensor histidine kinase MtrB [K07654; EC 2.7.13.3]
CPTB_00468: DNA-binding response regulator mtrA [K07670]
CPTB_01007: Chromosomal replication initiator protein DnaA [K02313]
CPTB_02214: hypothetical protein [K14205; EC 2.3.2.3]
CPTB_00330: Citrate lyase beta chain [K01644; EC 4.1.3.34]
CPTB_02217: Putative anaerobic c4-dicarboxylate transport protein [K07792]
CPTB_01125: Hexose phosphate transport protein UhpT [K07784]
CPTB_00784: Flp pilus assembly protein, ATPase CpaF [K02283; EC 7.4.2.8]
CPTB_00783: putative conserved transmembrane protein [K12510]
CPTB_00782: putative conserved alanine rich membrane protein [K12511]
CPTB_01853: [Protein-PII] uridylyltransferase [K00990; EC 2.7.7.59]
CPTB_01851: Nitrogen regulatory protein P-II [K04751]
CPTB_01685: Glutamine synthetase type I [K01915; EC 6.3.1.2]
CPTB_01730: Glutamine synthetase type I [K01915; EC 6.3.1.2]
CPTB_01349: putative sodium:dicarboxylate symporter [K11103]
CPTB_00796: cAMP-binding protein - catabolite gene activator and regulatory subunit of cAMP-dependent protein kinase [K10914]
CPTB_01447: Cytochrome d ubiquinol oxidase subunit I [K00425; EC 7.1.1.7]
CPTB_01446: Cytochrome d ubiquinol oxidase subunit II [K00426; EC 7.1.1.7]
CPTB_01674: Low molecular weight protein tyrosine phosphatase [K25307; EC 3.1.3.48]

Name of this pathway: Two-component system - Corynebacterium pseudotuberculosis CS_10
KEGG pathway cpsu02020
Class: Environmental Information Processing > Signal transduction
